# C5-Branched dibasic acid metabolism - Curtobacterium flaccumfaciens AGQB46
KEGG pathway cpoi00660
Organism: Curtobacterium flaccumfaciens AGQB46 (Prokaryotes > Bacteria > Actinomycetota > Curtobacterium)
Genes are placed on KEGG's reference pathway by orthology. The organism may not use every step.
Only part of this genome's gene assignments is listed here.
Class: Metabolism > Carbohydrate metabolism

[Reactions]
  (R)-2-Methylmalate <=> 2-Methylmaleate. (R)-2-Methylmalate <=> 2-Methylmaleate + H2O (R03896, EC 4.2.1.35). Catalysed by 3-isopropylmalate/(R)-2-methylmalate dehydratase large subunit: leuC (OE229_13435); 3-isopropylmalate/(R)-2-methylmalate dehydratase small subunit: leuD (OE229_13430).
  2-Methylmaleate <=> D-erythro-3-Methylmalate. 2-Methylmaleate + H2O <=> D-erythro-3-Methylmalate (R03898, EC 4.2.1.35). Catalysed by 3-isopropylmalate/(R)-2-methylmalate dehydratase large subunit: leuC; 3-isopropylmalate/(R)-2-methylmalate dehydratase small subunit: leuD.
  Pyruvate => (S)-2-Acetolactate. (S)-2-Acetolactate + CO2 <=> 2 Pyruvate (R00226, EC 2.2.1.6). Catalysed by acetolactate synthase I/III small subunit: ilvN (OE229_13635).
  Itaconate <=> Itaconyl-CoA. ATP + Itaconate + CoA <=> ADP + Orthophosphate + Itaconyl-CoA (R02404, EC 6.2.1.5). Catalysed by succinyl-CoA synthetase alpha subunit: sucD (OE229_01030); succinyl-CoA synthetase beta subunit: sucC (OE229_01035).
